One subsystem of Oscillatoria-nigro-viridis (paromita98/RECONSTRUCTION-OF-GENOME-SCALE-METABOLIC-MODEL), a genome-scale metabolic model of an organism or community that the file does not name: 11 reactions and 2 genes.

1. 2-methyl-3-phytyl-1,4-naphthoquinone:oxidized-dithiothreitol oxidoreductase, EC 1.17.4.4, 1.1.4.1
   H2O + Oxidized dithiothreitol + Vitamin K1 ⇌ Dithiothreitol + Vitamin K1 oxide  (cytosol)
   Genes: NC_019729_1_5680855_5679917 or NC_019763_1_264897_263998

2. quinone reductase, EC 1.6.5.2
   H+ + NADH + Menaquinone 7 → NAD + mql7  (cytosol)

3. NADH:quinone oxidoreductase, EC 1.6.5.2
   H+ + NADH + Chinone → NAD + Quinol  (cytosol)

4. quinone reductase, EC 1.6.5.2
   H+ + NADH + 2-Demethylmenaquinone 8 → NAD + 2-Demethylmenaquinol 8  (cytosol)

5. quinone reductase, EC 1.6.5.2
   H+ + NADPH + Ubiquinone-8 → NADP + Ubiquinol-8  (cytosol)

6. quinone reductase, EC 1.6.5.2
   H+ + NADPH + 2-Demethylmenaquinone 8 → NADP + 2-Demethylmenaquinol 8  (cytosol)

7. quinone reductase, EC 1.6.5.2
   H+ + NADPH + Menaquinone6 → NADP + Menaquinol6  (cytosol)

8. quinone reductase, EC 1.6.5.2
   H+ + NADPH + 2-demethylmenaquinone-6 → NADP + 2-[(2E,6E,10E,14E,18E)-3,7,11,15,19,23-hexamethyltetracosa-2,6,10,14,18,22-hexaen-1-yl]naphthalene-1,4-diol  (cytosol)

9. quinone reductase, EC 1.6.5.2
   H+ + NADH + 2-demethylmenaquinone-6 → NAD + 2-[(2E,6E,10E,14E,18E)-3,7,11,15,19,23-hexamethyltetracosa-2,6,10,14,18,22-hexaen-1-yl]naphthalene-1,4-diol  (cytosol)

10. quinone reductase, EC 1.6.5.2
   H+ + NADH + Menaquinone6 → NAD + Menaquinol6  (cytosol)

11. quinone reductase, EC 1.6.5.2
   H+ + NADH + Ubiquinone-8 → NAD + Ubiquinol-8  (cytosol)

Subsystem: vitamin K-epoxide cycle